Mismatch repair - Staphylococcus aureus subsp. aureus SA268 (CA-MRSA)
KEGG pathway saug03430
Organism: Staphylococcus aureus subsp. aureus SA268 (CA-MRSA) (Prokaryotes > Bacteria > Bacilli > Staphylococcus)
Projected from a reference pathway through KEGG orthologs, so not all of it need apply to this organism.
Class: Genetic Information Processing > Replication and repair

[Genes]
- mutS (SA268_1188): DNA mismatch repair protein MutS [K03555]
- SA268_1033: MutS family DNA mismatch repair protein [K07456]
- mutL (SA268_1189): DNA mismatch repair protein MutL [K03572]
- pcrA (SA268_1902): ATP-dependent DNA helicase [K03657; EC 5.6.2.4]
- SA268_1482: putative exodeoxyribonuclease VII large subunit [K03601; EC 3.1.11.6]
- SA268_1481: putative exodeoxyribonuclease VII small subunit [K03602; EC 3.1.11.6]
- SA268_1592: putative single-stranded-DNA-specific exonuclease [K07462; EC 3.1.-.-]
- ssb (SA268_0337): putative single-strand DNA-binding protein [K03111]
- SA268_1425: single-stranded DNA-binding protein [K03111]
- SA268_1812: single-stranded DNA-binding protein [K03111]
- SA268_2008: putative single strand DNA-binding protein [K03111]
- dnaE (SA268_1650): DNA polymerase III alpha subunit [K02337; EC 2.7.7.7]
- polC (SA268_1156): DNA polymerase III PolC-type [K03763; EC 2.7.7.7]
- dnaN (SA268_0002): DNA polymerase III, beta chain [K02338; EC 2.7.7.7]
- dnaX (SA268_0429): DNA polymerase III, tau subunit [K02343; EC 2.7.7.7]
- SA268_1544: hypothetical protein [K02340; EC 2.7.7.7]
- holB (SA268_0435): putative DNA polymerase III, delta' subunit [K02341; EC 2.7.7.7]
- SA268_1890: putative exonuclease [K02342; EC 2.7.7.7]
- lig (SA268_1901): DNA ligase [K01972; EC 6.5.1.2]
